GDP-glucose biosynthesis in an organism or community that the file does not name
Subsystem of GCA_000026225.1 (dienerlab/2026_strain_course), a genome-scale metabolic model of an organism or community that the file does not name. It holds 42 reactions and 5 genes.

- D-Glucose + ATP → H+ + ADP + D-glucose-6-phosphate in the cytosol. ATP:D-glucose 6-phosphotransferase (EC 2.7.1.1, 2.7.1.2), encoded by CU928158_2_718.
- Glucose-1-phosphate ⇌ D-glucose-6-phosphate in the cytosol. alpha-D-Glucose 1-phosphate 1,6-phosphomutase (EC 5.4.2.2), encoded by CU928158_2_2005 or CU928158_2_2024 or CU928158_2_2298.
- D-Glucose + ITP → H+ + D-glucose-6-phosphate + IDP in the cytosol. ITP:D-glucose 6-phosphotransferase (EC 2.7.1.1, 2.7.1.2), encoded by CU928158_2_718.
- ATP + D-Fructose → H+ + ADP + D-fructose-6-phosphate in the cytosol. ATP:D-fructose 6-phosphotransferase (EC 2.7.1.1, 2.7.1.2), encoded by CU928158_2_718.
- D-Fructose + ITP → H+ + IDP + D-fructose-6-phosphate in the cytosol. ITP:D-fructose 6-phosphotransferase (EC 2.7.1.1, 2.7.1.2), encoded by CU928158_2_718.
- Ribose 1-phosphate ⇌ ribose-5-phosphate in the cytosol. D-Ribose 1,5-phosphomutase (EC 5.4.2.2), encoded by CU928158_2_2005 or CU928158_2_2024 or CU928158_2_2298 or CU928158_2_4241.
- D-Glucose + dATP → H+ + D-glucose-6-phosphate + dADP in the cytosol. dATP:D-glucose 6-phosphotransferase (EC 2.7.1.1, 2.7.1.2), encoded by CU928158_2_718.
- D-Fructose + dATP → H+ + D-fructose-6-phosphate + dADP in the cytosol. dATP:D-fructose 6-phosphotransferase (EC 2.7.1.1, 2.7.1.2), encoded by CU928158_2_718.
- ATP + D-Mannose → H+ + ADP + D-mannose-6-phosphate in the cytosol. ATP:D-mannose 6-phosphotransferase (EC 2.7.1.1, 2.7.1.2), encoded by CU928158_2_718.
- ITP + D-Mannose → H+ + IDP + D-mannose-6-phosphate in the cytosol. ITP:D-mannose 6-phosphotransferase (EC 2.7.1.1, 2.7.1.2), encoded by CU928158_2_718.
- dATP + D-Mannose → H+ + D-mannose-6-phosphate + dADP in the cytosol. dATP:D-mannose 6-phosphotransferase (EC 2.7.1.1, 2.7.1.2), encoded by CU928158_2_718.
- beta-D-Glucose + ATP → H+ + ADP + beta-D-Glucose 6-phosphate in the cytosol. ATP:beta-D-glucose 6-phosphotransferase (EC 2.7.1.1, 2.7.1.2), encoded by CU928158_2_718.
- Glucose-1-phosphate ⇌ beta-D-Glucose 6-phosphate in the cytosol. alpha-D-glucose 1,6-phosphomutase (EC 5.4.2.2), encoded by CU928158_2_2005 or CU928158_2_2024 or CU928158_2_2298.
- ATP + GLUM → H+ + ADP + D-Glucosamine phosphate in the cytosol. ATP:D-glucosamine 6-phosphotransferase (EC 2.7.1.1, 2.7.1.2), encoded by CU928158_2_718.
- ITP + GLUM → H+ + IDP + D-Glucosamine phosphate in the cytosol. ITP:D-glucosamine 6-phosphotransferase (EC 2.7.1.1, 2.7.1.2), encoded by CU928158_2_718.
- dATP + GLUM → H+ + D-Glucosamine phosphate + dADP in the cytosol. dATP:D-glucosamine 6-phosphotransferase (EC 2.7.1.1, 2.7.1.2), encoded by CU928158_2_718.
- ATP + D-Hexose → ADP + D-Hexose 6-phosphate in the cytosol. ATP:D-hexose 6-phosphotransferase (EC 2.7.1.1, 2.7.1.2), encoded by CU928158_2_718.
- ITP + D-Hexose → IDP + D-Hexose 6-phosphate in the cytosol. ITP:D-hexose 6-phosphotransferase (EC 2.7.1.1, 2.7.1.2), encoded by CU928158_2_718.
- dATP + D-Hexose → dADP + D-Hexose 6-phosphate in the cytosol. dATP:D-hexose 6-phosphotransferase (EC 2.7.1.1, 2.7.1.2), encoded by CU928158_2_718.
- ATP + Sorbitol → H+ + ADP + Sorbitol 6-phosphate in the cytosol. ATP:D-hexose 6-phosphotransferase (EC 2.7.1.1, 2.7.1.2), encoded by CU928158_2_718.
- ITP + Sorbitol → H+ + IDP + Sorbitol 6-phosphate in the cytosol. ITP:D-hexose 6-phosphotransferase (EC 2.7.1.1, 2.7.1.2), encoded by CU928158_2_718.
- dATP + Sorbitol → H+ + dADP + Sorbitol 6-phosphate in the cytosol. dATP:D-hexose 6-phosphotransferase (EC 2.7.1.1, 2.7.1.2), encoded by CU928158_2_718.
- alpha-D-Hexose 1-phosphate ⇌ alpha-D-Hexose 6-phosphate in the cytosol. alpha-D-Hexose 1-phosphate 1,6-phosphomutase (EC 5.4.2.2), encoded by CU928158_2_2005 or CU928158_2_2024 or CU928158_2_2298.
- ITP + ALPHA-D-GLUCOSE → H+ + IDP + 6-O-phosphonato-alpha-D-glucopyranose in the cytosol. ITP:D-glucose 6-phosphotransferase (EC 2.7.1.1, 2.7.1.2), encoded by CU928158_2_718.
- beta-D-Glucose + ITP → H+ + IDP + beta-D-Glucose 6-phosphate in the cytosol. ITP:D-glucose 6-phosphotransferase (EC 2.7.1.1, 2.7.1.2), encoded by CU928158_2_718.
- ATP + D-Fructose → H+ + ADP + 6-O-phosphonato-beta-D-fructofuranose in the cytosol. ATP:D-fructose 6-phosphotransferase (EC 2.7.1.1, 2.7.1.2), encoded by CU928158_2_718.
- D-Fructose + ITP → H+ + IDP + 6-O-phosphonato-beta-D-fructofuranose in the cytosol. ITP:D-fructose 6-phosphotransferase (EC 2.7.1.1, 2.7.1.2), encoded by CU928158_2_718.
- Ribose 1-phosphate ⇌ alpha-D-Ribose 5-phosphate in the cytosol. D-Ribose 1,5-phosphomutase (EC 5.4.2.2), encoded by CU928158_2_2005 or CU928158_2_2024 or CU928158_2_2298 or CU928158_2_4241.
- dATP + ALPHA-D-GLUCOSE → H+ + dADP + 6-O-phosphonato-alpha-D-glucopyranose in the cytosol. dATP:D-glucose 6-phosphotransferase (EC 2.7.1.1, 2.7.1.2), encoded by CU928158_2_718.
- beta-D-Glucose + dATP → H+ + dADP + beta-D-Glucose 6-phosphate in the cytosol. dATP:D-glucose 6-phosphotransferase (EC 2.7.1.1, 2.7.1.2), encoded by CU928158_2_718.
- D-Fructose + dATP → H+ + dADP + 6-O-phosphonato-beta-D-fructofuranose in the cytosol. dATP:D-fructose 6-phosphotransferase (EC 2.7.1.1, 2.7.1.2), encoded by CU928158_2_718.
- ATP + ALPHA-D-MANNOSE → H+ + ADP + D-mannose-6-phosphate in the cytosol. ATP:D-mannose 6-phosphotransferase (EC 2.7.1.1, 2.7.1.2), encoded by CU928158_2_718.
- ATP + beta-D-Mannose → H+ + ADP + D-mannose-6-phosphate in the cytosol. ATP:D-mannose 6-phosphotransferase (EC 2.7.1.1, 2.7.1.2), encoded by CU928158_2_718.
- ITP + ALPHA-D-MANNOSE → H+ + IDP + D-mannose-6-phosphate in the cytosol. ITP:D-mannose 6-phosphotransferase (EC 2.7.1.1, 2.7.1.2), encoded by CU928158_2_718.
- ITP + beta-D-Mannose → H+ + IDP + D-mannose-6-phosphate in the cytosol. ITP:D-mannose 6-phosphotransferase (EC 2.7.1.1, 2.7.1.2), encoded by CU928158_2_718.
- dATP + ALPHA-D-MANNOSE → H+ + D-mannose-6-phosphate + dADP in the cytosol. dATP:D-mannose 6-phosphotransferase (EC 2.7.1.1, 2.7.1.2), encoded by CU928158_2_718.
- dATP + beta-D-Mannose → H+ + D-mannose-6-phosphate + dADP in the cytosol. dATP:D-mannose 6-phosphotransferase (EC 2.7.1.1, 2.7.1.2), encoded by CU928158_2_718.
- ATP + ALPHA-D-GLUCOSE → H+ + ADP + 6-O-phosphonato-alpha-D-glucopyranose in the cytosol. ATP:alpha-D-glucose 6-phosphotransferase (EC 2.7.1.1, 2.7.1.2), encoded by CU928158_2_718.
- ATP + beta-D-Glucosamine → H+ + ADP + D-Glucosamine phosphate in the cytosol. ATP:D-glucosamine 6-phosphotransferase (EC 2.7.1.1, 2.7.1.2), encoded by CU928158_2_718.
- ITP + beta-D-Glucosamine → H+ + IDP + D-Glucosamine phosphate in the cytosol. ITP:D-glucosamine 6-phosphotransferase (EC 2.7.1.1, 2.7.1.2), encoded by CU928158_2_718.
- dATP + beta-D-Glucosamine → H+ + D-Glucosamine phosphate + dADP in the cytosol. dATP:D-glucosamine 6-phosphotransferase (EC 2.7.1.1, 2.7.1.2), encoded by CU928158_2_718.
- ATP + FRUCTOSE → H+ + ADP + 6-O-phosphonato-beta-D-fructofuranose in the cytosol. ATP:D-fructose 6-phosphotransferase (EC 2.7.1.1, 2.7.1.2), encoded by CU928158_2_718.